One subsystem of The Consensus Genome-Scale Metabolic Model of Yeast (hongzhonglu/digital_cell_course), a genome-scale metabolic model of Saccharomyces cerevisiae S288C: 32 reactions and 7 genes.

1. enoyl-ACP reductase (butanoyl-ACP), EC 1.3.1.104
   H+ + NADPH + trans-but-2-enoyl-ACP → NADP(+) + butanoyl-ACP  (mitochondrion)
   Genes: ETR1 [YBR026C]
   Evidence: PMID 11509667

2. enoyl-ACP reductase (hexanoyl-ACP), EC 1.3.1.104
   H+ + NADPH + trans-hex-2-enoyl-ACP → NADP(+) + hexanoyl-ACP  (mitochondrion)
   Genes: ETR1 [YBR026C]
   Evidence: PMID 11509667

3. enoyl-ACP reductase (octanoyl-ACP), EC 1.3.1.104
   H+ + NADPH + trans-oct-2-enoyl-ACP → NADP(+) + octanoyl-ACP  (mitochondrion)
   Genes: ETR1 [YBR026C]
   Evidence: PMID 11509667

4. B-ketoacyl-CoA reductase ((S)-3-hydroxytetradecanoyl-CoA), EC 1.1.1.330
   H+ + 3-oxotetradecanoyl-CoA + NADPH → NADP(+) + (S)-3-hydroxytetradecanoyl-CoA  (endoplasmic reticulum membrane)
   Genes: IFA38 [YBR159W]
   Evidence: PMID 22345606

5. B-hydroxyacyl-CoA dehydratase (trans-tetradec-2-enoyl-CoA), EC 4.2.1.134
   (S)-3-hydroxytetradecanoyl-CoA ⇌ H2O + trans-tetradec-2-enoyl-CoA  (endoplasmic reticulum membrane)
   Genes: PHS1 [YJL097W]
   Evidence: PMID 22345606

6. trans-2-enoyl-CoA reductase (n-C14:0CoA), EC 1.3.1.93
   H+ + NADPH + trans-tetradec-2-enoyl-CoA → myristoyl-CoA + NADP(+)  (endoplasmic reticulum membrane)
   Genes: TSC13 [YDL015C]
   Evidence: PMID 22345606

7. B-ketoacyl-CoA reductase ((S)-3-hydroxypalmitoyl-CoA), EC 1.1.1.330
   H+ + 3-oxopalmitoyl-CoA + NADPH → NADP(+) + (S)-3-hydroxypalmitoyl-CoA  (endoplasmic reticulum membrane)
   Genes: IFA38 [YBR159W]
   Evidence: PMID 22345606

8. B-hydroxyacyl-CoA dehydratase (trans-hexadec-2-enoyl-CoA), EC 4.2.1.134
   (S)-3-hydroxypalmitoyl-CoA ⇌ H2O + trans-hexadec-2-enoyl-CoA  (endoplasmic reticulum membrane)
   Genes: PHS1 [YJL097W]
   Evidence: PMID 22345606

9. trans-2-enoyl-CoA reductase (n-C16:0CoA), EC 1.3.1.93
   H+ + NADPH + trans-hexadec-2-enoyl-CoA → palmitoyl-CoA + NADP(+)  (endoplasmic reticulum membrane)
   Genes: TSC13 [YDL015C]
   Evidence: PMID 22345606

10. elongase II (3-oxooctadecanoyl-CoA), EC 2.3.1.199
   malonyl-CoA + H+ + palmitoyl-CoA → carbon dioxide + coenzyme A + 3-oxooctadecanoyl-CoA  (endoplasmic reticulum membrane)
   Genes: ELO2 [YCR034W]
   Evidence: PMID 22345606

11. B-ketoacyl-CoA reductase (3-hydroxyoctadecanoyl-CoA), EC 1.1.1.330
   H+ + 3-oxooctadecanoyl-CoA + NADPH → NADP(+) + 3-hydroxyoctadecanoyl-CoA  (endoplasmic reticulum membrane)
   Genes: IFA38 [YBR159W]
   Evidence: PMID 22345606

12. B-hydroxyacyl-CoA dehydratase (trans-octadec-2-enoyl-CoA), EC 4.2.1.134
   3-hydroxyoctadecanoyl-CoA ⇌ H2O + trans-octadec-2-enoyl-CoA  (endoplasmic reticulum membrane)
   Genes: PHS1 [YJL097W]
   Evidence: PMID 22345606

13. trans-2-enoyl-CoA reductase (n-C18:0CoA), EC 1.3.1.93
   H+ + NADPH + trans-octadec-2-enoyl-CoA → stearoyl-CoA + NADP(+)  (endoplasmic reticulum membrane)
   Genes: TSC13 [YDL015C]
   Evidence: PMID 22345606

14. elongase II or III (3-oxoicosanoyl-CoA), EC 2.3.1.199
   malonyl-CoA + H+ + stearoyl-CoA → carbon dioxide + coenzyme A + 3-oxoicosanoyl-CoA  (endoplasmic reticulum membrane)
   Genes: ELO2 [YCR034W] or ELO3 [YLR372W]
   Evidence: PMID 22345606

15. B-ketoacyl-CoA reductase (3-hydroxyicosanoyl-CoA), EC 1.1.1.330
   H+ + 3-oxoicosanoyl-CoA + NADPH → NADP(+) + 3-hydroxyicosanoyl-CoA  (endoplasmic reticulum membrane)
   Genes: IFA38 [YBR159W]
   Evidence: PMID 22345606

16. B-hydroxyacyl-CoA dehydratase (trans-icos-2-enoyl-CoA), EC 4.2.1.134
   3-hydroxyicosanoyl-CoA ⇌ H2O + trans-icos-2-enoyl-CoA  (endoplasmic reticulum membrane)
   Genes: PHS1 [YJL097W]
   Evidence: PMID 22345606

17. trans-2-enoyl-CoA reductase (n-C20:0CoA), EC 1.3.1.93
   H+ + NADPH + trans-icos-2-enoyl-CoA → icosanoyl-CoA + NADP(+)  (endoplasmic reticulum membrane)
   Genes: TSC13 [YDL015C]
   Evidence: PMID 22345606

18. elongase II or III (3-oxodocosanoyl-CoA), EC 2.3.1.199
   malonyl-CoA + H+ + icosanoyl-CoA → carbon dioxide + coenzyme A + 3-oxodocosanoyl-CoA  (endoplasmic reticulum membrane)
   Genes: ELO2 [YCR034W] or ELO3 [YLR372W]
   Evidence: PMID 22345606

19. B-ketoacyl-CoA reductase (3-hydroxydocosanoyl-CoA), EC 1.1.1.330
   H+ + 3-oxodocosanoyl-CoA + NADPH → NADP(+) + 3-hydroxydocosanoyl-CoA  (endoplasmic reticulum membrane)
   Genes: IFA38 [YBR159W]
   Evidence: PMID 22345606

20. B-hydroxyacyl-CoA dehydratase (trans-docos-2-enoyl-CoA), EC 4.2.1.134
   3-hydroxydocosanoyl-CoA ⇌ H2O + trans-docos-2-enoyl-CoA  (endoplasmic reticulum membrane)
   Genes: PHS1 [YJL097W]
   Evidence: PMID 22345606

21. trans-2-enoyl-CoA reductase (n-C22:0CoA), EC 1.3.1.93
   H+ + NADPH + trans-docos-2-enoyl-CoA → docosanoyl-CoA + NADP(+)  (endoplasmic reticulum membrane)
   Genes: TSC13 [YDL015C]
   Evidence: PMID 22345606

22. elongase II or III (3-oxotetracosanoyl-CoA), EC 2.3.1.199
   malonyl-CoA + H+ + docosanoyl-CoA → carbon dioxide + coenzyme A + 3-oxotetracosanoyl-CoA  (endoplasmic reticulum membrane)
   Genes: ELO2 [YCR034W] or ELO3 [YLR372W]
   Evidence: PMID 22345606

23. B-ketoacyl-CoA reductase (3-hydroxytetracosanoyl-CoA), EC 1.1.1.330
   H+ + 3-oxotetracosanoyl-CoA + NADPH → NADP(+) + 3-hydroxytetracosanoyl-CoA  (endoplasmic reticulum membrane)
   Genes: IFA38 [YBR159W]
   Evidence: PMID 22345606
   Note: MetaNetX ID curated (PR #220)

24. B-hydroxyacyl-CoA dehydratase (trans-tetracos-2-enoyl-CoA), EC 4.2.1.134
   3-hydroxytetracosanoyl-CoA → H2O + trans-tetracos-2-enoyl-CoA  (endoplasmic reticulum membrane)
   Genes: PHS1 [YJL097W]
   Evidence: PMID 22345606
   Note: MetaNetX ID curated (PR #220) | rxnDirection curated (PR #227)

25. trans-2-enoyl-CoA reductase (n-C24:0CoA), EC 1.3.1.93
   H+ + NADPH + trans-tetracos-2-enoyl-CoA → tetracosanoyl-CoA + NADP(+)  (endoplasmic reticulum membrane)
   Genes: TSC13 [YDL015C]
   Evidence: PMID 22345606

26. elongase III (3-oxohexacosanoyl-CoA), EC 2.3.1.199
   malonyl-CoA + H+ + tetracosanoyl-CoA → carbon dioxide + coenzyme A + 3-oxohexacosanoyl-CoA  (endoplasmic reticulum membrane)
   Genes: ELO3 [YLR372W]
   Evidence: PMID 22345606

27. B-ketoacyl-CoA reductase ((S)-3-hydroxyhexacosanoyl-CoA), EC 1.1.1.330
   H+ + 3-oxohexacosanoyl-CoA + NADPH → NADP(+) + (S)-3-hydroxyhexacosanoyl-CoA  (endoplasmic reticulum membrane)
   Genes: IFA38 [YBR159W]
   Evidence: PMID 22345606

28. B-hydroxyacyl-CoA dehydratase (trans-hexacos-2-enoyl-CoA), EC 4.2.1.134
   (S)-3-hydroxyhexacosanoyl-CoA ⇌ H2O + trans-hexacos-2-enoyl-CoA  (endoplasmic reticulum membrane)
   Genes: PHS1 [YJL097W]
   Evidence: PMID 22345606

29. trans-2-enoyl-CoA reductase (n-C26:0CoA), EC 1.3.1.93
   H+ + NADPH + trans-hexacos-2-enoyl-CoA → NADP(+) + hexacosanoyl-CoA  (endoplasmic reticulum membrane)
   Genes: TSC13 [YDL015C]
   Evidence: PMID 22345606

30. stearoyl-CoA desaturase (n-C18:0CoA -> n-C18:1CoA), ER membrane, EC 1.14.19.1
   H+ + stearoyl-CoA + oxygen + NADH → 2 H2O + NAD + oleoyl-CoA  (endoplasmic reticulum membrane)
   Genes: OLE1 [YGL055W]
   Evidence: PMID 22345606

31. palmitoyl-CoA desaturase (n-C16:0CoA -> n-C16:1CoA), ER membrane, EC 1.14.19.1
   H+ + palmitoyl-CoA + oxygen + NADH → 2 H2O + palmitoleoyl-CoA(4-) + NAD  (endoplasmic reticulum membrane)
   Genes: OLE1 [YGL055W]
   Evidence: PMID 22345606

32. palmitoyl-CoA hydrolase, EC 3.1.2.-, 3.1.2.2
   H2O + trans-2,cis-9-octadecadienoyl-CoA → coenzyme A + H+ + (9Z,12Z)-octadecadienoate  (cytoplasm)
   Note: metabolites observed in metabolomics data (PR #156)

Genes: ETR1, ELO2, ELO3, IFA38, PHS1, TSC13, OLE1

Subsystem: Biosynthesis of unsaturated fatty acids